Riboflavin metabolism in [Eubacterium] sp. 36 13 & CAG:86 & RUG185 (metagenomic species pangenome msp_0227)
Subsystem of Gut microbiome atlas model msp_0227, a genome-scale metabolic model of [Eubacterium] sp. 36 13 & CAG:86 & RUG185 (metagenomic species pangenome msp_0227). It holds 8 reactions.
The model file names no subsystems; reactions are grouped by the subsystem or pathway that their identifiers have in BiGG, VMH, KEGG or MetaCyc, so a group may be only a fragment of its pathway.

1. GTP 7,8-8,9-dihydrolase (pyrophosphate-forming), EC 3.5.4.25
   3 H2O + GTP → PPi + Formate + H+ + 2,5-Diamino-6-(5'-phosphoribosylamino)-4-pyrimidineone  (cytosol)

2. 2,5-Diamino-6-hydroxy-4-(5-phosphoribosylamino)-pyrimidine, EC 3.5.4.26
   H2O + H+ + 2,5-Diamino-6-(5'-phosphoribosylamino)-4-pyrimidineone → NH3 + 5-Amino-6--5-phosphoribosylaminouracil  (cytosol)

3. 5-amino-6-(5-phosphoribitylamino)uracil:NADP+ 1'-oxidoreductase, EC 1.1.1.193
   NADPH + H+ + 5-Amino-6--5-phosphoribosylaminouracil → NADP + 5-Amino-6--5-phosphoribitylaminouracil  (cytosol)

4. pyrimidine phosphatase, EC 3.1.3.-
   H2O + 5-Amino-6--5-phosphoribitylaminouracil → Phosphate + H+ + 4--1-D-Ribitylamino-5-aminouracil  (cytosol)

5. 3,4-Dihydroxy-2-butanone 4-phosphate synthase, EC 4.1.99.12
   D-Ribulose5-phosphate → Formate + H+ + 3-4-dihydroxy-2-butanone4-phosphate  (cytosol)

6. ATP:FMN adenylyltransferase, EC 2.7.7.2
   ATP + FMN → PPi + FAD  (cytosol)

7. Riboflavin-5-phosphate phosphohydrolase (acid optimum), EC 3.1.3.2
   H2O + FMN → Phosphate + H+ + Riboflavin  (cytosol)

8. ATP:riboflavin 5'-phosphotransferase, EC 2.7.1.26
   ATP + Riboflavin → ADP + FMN  (cytosol)